Methane metabolism in Mediterranea massiliensis (metagenomic species pangenome msp_0211)
Subsystem of Gut microbiome atlas model msp_0211, a genome-scale metabolic model of Mediterranea massiliensis (metagenomic species pangenome msp_0211). It holds 8 reactions.
The model file names no subsystems; reactions are grouped by the subsystem or pathway that their identifiers have in BiGG, VMH, KEGG or MetaCyc, so a group may be only a fragment of its pathway.

- H2O + S-Formylglutathione -> GSH + Formate + H+ in the cytosol. S-Formylglutathione hydrolase (EC 3.1.2.12), no gene assigned.
- H2O + Formylmethanofuran <-> Formate + Methanofuran in the cytosol. rxn07849 (EC 1.2.99.5), no gene assigned.
- D-arabino-6-Phospho-hex-3-ulose <-> D-fructose-6-phosphate in the cytosol. rxn03644 (EC 5.-.-.-), no gene assigned.
- ATP + D-fructose-6-phosphate -> ADP + D-fructose-1,6-bisphosphate in the cytosol. ATP:D-fructose-6-phosphate 1-phosphotransferase (EC 2.7.1.11), no gene assigned.
- H2O + D-fructose-1,6-bisphosphate -> Phosphate + H+ + D-fructose-6-phosphate in the cytosol. D-Fructose-1,6-bisphosphate 1-phosphohydrolase (EC 3.1.3.11), no gene assigned.
- D-fructose-1,6-bisphosphate <-> Glycerone-phosphate + Glyceraldehyde3-phosphate in the cytosol. D-Fructose-1,6-bisphosphate D-glyceraldehyde-3-phosphate-lyase (EC 4.1.2.13), no gene assigned.
- Coenzyme F420 + H2 -> Reduced coenzyme F420 in the cytosol. Hydrogen:(acceptor) oxidoreductase (EC 1.12.98.1), no gene assigned.
- H2O + CO + Oxidizedferredoxin <-> CO2 + 3 H+ + Reducedferredoxin in the cytosol. carbon-monoxide,water:ferredoxin oxidoreductase (EC 1.2.7.4), no gene assigned.